A KEGG organism pathway
Organism: Rickettsia massiliae AZT80 (Prokaryotes > Bacteria > Alphaproteobacteria > Rickettsia)
Projected from a reference pathway through KEGG orthologs, so not all of it need apply to this organism.

[Reactions]
- L-Aspartate => 4-Phospho-L-aspartate. ATP + L-Aspartate <=> ADP + 4-Phospho-L-aspartate (R00480, EC 2.7.2.4). Catalysed by aspartate kinase: RMB_02090.
- 4-Phospho-L-aspartate => L-Aspartate 4-semialdehyde. L-Aspartate 4-semialdehyde + Orthophosphate + NADP+ <=> 4-Phospho-L-aspartate + NADPH + H+ (R02291, EC 1.2.1.11). Catalysed by aspartate-semialdehyde dehydrogenase: RMB_05945.
- Glycine <=> L-Serine. 5,10-Methylenetetrahydrofolate + Glycine + H2O <=> Tetrahydrofolate + L-Serine (R00945, EC 2.1.2.1). Catalysed by glycine hydroxymethyltransferase: glyA (RMB_02170).
- Dihydrolipoylprotein => Lipoylprotein. Dihydrolipoylprotein + NAD+ <=> Lipoylprotein + NADH + H+ (R03815, EC 1.8.1.4). Catalysed by dihydrolipoyl dehydrogenase: RMB_04265, RMB_01725.
- Glycine => 5-Aminolevulinate. Succinyl-CoA + Glycine <=> 5-Aminolevulinate + CoA + CO2 (R00830, EC 2.3.1.37). Catalysed by 5-aminolevulinate synthase: RMB_06965.
- L-Serine => Phosphatidylserine. CDP-diacylglycerol + L-Serine <=> CMP + Phosphatidylserine (R01800, EC 2.7.8.8). Catalysed by CDP-diacylglycerol---serine O-phosphatidyltransferase: RMB_06525.

This pathway is Glycine, serine and threonine metabolism - Rickettsia massiliae AZT80.
KEGG pathway rmi00260
Class: Metabolism > Amino acid metabolism
